A KEGG organism pathway
Organism: Pseudoalteromonas sp. SM9913 (Prokaryotes > Bacteria > other Gammaproteobacteria > Pseudoalteromonas)
The steps and any description are KEGG's general ones. This genome's genes are matched to them by orthology.

Reactions
Phenylpyruvate <=> L-Phenylalanine. L-Phenylalanine + 2-Oxoglutarate <=> Phenylpyruvate + L-Glutamate (R00694, EC 2.6.1.1, 2.6.1.9). Catalysed by aspartate aminotransferase: aspC (PSM_A1026); histidinol-phosphate aminotransferase: hisC (PSM_B0571).
Phenylpyruvate => 2-Hydroxyphenylacetate. Phenylpyruvate + Oxygen <=> 2-Hydroxyphenylacetate + CO2 (R01372, EC 1.13.11.27). Catalysed by 4-hydroxyphenylpyruvate dioxygenase: melA (PSM_A0972).
2-Phenylacetamide => Phenylacetic acid. 2-Phenylacetamide + H2O <=> Phenylacetic acid + Ammonia (R02540, EC 3.5.1.4). Catalysed by amidase: PSM_B0486.
L-Phenylalanine => 2-Phenylacetamide. L-Phenylalanine + Oxygen <=> 2-Phenylacetamide + CO2 (R00698, EC 1.11.1.21). Catalysed by catalase-peroxidase: PSM_A2502, PSM_B0093.
Phenethylamine <=> Phenylacetaldehyde. Phenethylamine + Oxygen + H2O <=> Phenylacetaldehyde + Ammonia + Hydrogen peroxide (R02613, EC 1.4.3.4). Catalysed by monoamine oxidase: PSM_A1719.
L-Phenylalanine => L-Tyrosine. Tetrahydrobiopterin + L-Phenylalanine + Oxygen <=> Dihydrobiopterin + L-Tyrosine + H2O (R01795, EC 1.14.16.1). Catalysed by phenylalanine-4-hydroxylase: phhA (PSM_A2107).

This pathway is Phenylalanine metabolism - Pseudoalteromonas sp. SM9913.
KEGG pathway psm00360
Class: Metabolism > Amino acid metabolism
